Cardiolipin Biosynthesis CL(8:0/i-14:0/a-17:0/20:0) (SMP0497298)

Organism: Mus musculus
Category: Metabolite Pathway / Metabolic

Reactions among these elements:
1. Dihydroxyacetone phosphate + NADH => Glycerol 3-phosphate + NAD; catalysed by Glycerol-3-phosphate dehydrogenase [NAD(+)], cytoplasmic (Gpd1)
2. Octanoyl-CoA + Glycerol 3-phosphate => Coenzyme A + LysoPA(8:0/0:0); catalysed by Glycerol-3-phosphate acyltransferase (Gpam)
3. LysoPA(8:0/0:0) + Isotetradecanoyl-CoA => Coenzyme A + PA(8:0/i-14:0); catalysed by 1-Acyl-sn-glycerol-3-phosphate acyltransferase epsilon

Proteins:
Glycerol-3-phosphate dehydrogenase [NAD(+)], cytoplasmic (Gpd1, P13707); Glycerol-3-phosphate dehydrogenase [NAD(+)], cytoplasmic (Gpd1, Q5DTS5); 1-Acyl-sn-glycerol-3-phosphate acyltransferase epsilon (Agpat5, Q9D1E8); 1-acyl-sn-glycerol-3-phosphate acyltransferase epsilon (Agpat5, Q8CGN6); Phosphatidate cytidylyltransferase 2 (Cds2, Q99L43); Phosphatidate cytidylyltransferase 2 (Cds2, Q6NSU1); CDP-diacylglycerol--glycerol-3-phosphate 3-phosphatidyltransferase, mitochondrial (Pgs1, Q8BHF7); CDP-diacylglycerol--glycerol-3-phosphate 3-phosphatidyltransferase, mitochondrial (Pgs1, Q8R4R7); Phosphatidylglycerophosphatase and protein-tyrosine phosphatase 1 (Ptpmt1, Q66GT5); Phosphatidylglycerophosphatase and protein-tyrosine phosphatase 1 (Ptpmt1, Q9D622); Glycerol-3-phosphate acyltransferase; Cardiolipin synthase

Genes in the diagram:
Gpam, Crls1

Metabolites:
Coenzyme A; Cytidine monophosphate; Cytidine triphosphate; Dihydroxyacetone phosphate; Glycerol 3-phosphate; Hydrogen Ion; Isotetradecanoyl-CoA; LysoPA(8:0/0:0); NAD; NADH; Octanoyl-CoA; PA(8:0/i-14:0); PG(16:0/16:0); Phosphate; Pyrophosphate; Water

Summary:
Cardiolipin (CL) is an important component of the inner mitochondrial membrane where it constitutes about 20% of the total lipid composition. It is essential for the optimal function of numerous enzymes that are involved in mitochondrial energy metabolism (Wikipedia). Cardiolipin biosynthesis occurs mainly in the mitochondria, but there also exists an alternative synthesis route for CDP-diacylglycerol that takes place in the endoplasmic reticulum. This second route may supplement this pathway. All membrane-localized enzymes are coloured dark green in the image. First, dihydroxyacetone phosphate (or glycerone phosphate) from glycolysis is used by the cytosolic enzyme glycerol-3-phosphate dehydrogenase [NAD(+)] to synthesize sn-glycerol 3-phosphate. Second, the mitochondrial outer membrane enzyme glycerol-3-phosphate acyltransferase esterifies an acyl-group to the sn-1 position of sn-glycerol 3-phosphate to form 1-acyl-sn-glycerol 3-phosphate (lysophosphatidic acid or LPA). Third, the enzyme 1-acyl-sn-glycerol-3-phosphate acyltransferase converts LPA into phosphatidic acid (PA or 1,2-diacyl-sn-glycerol 3-phosphate) by esterifying an acyl-group to the sn-2 position of the glycerol backbone. PA is then transferred to the inner mitochondrial membrane to continue cardiolipin synthesis. Fourth, magnesium-dependent phosphatidate cytidylyltransferase catalyzes the conversion of PA into CDP-diacylglycerol. Fifth, CDP-diacylglycerol--glycerol-3-phosphate 3-phosphatidyltransferase synthesizes phosphatidylglycerophosphate (PGP). Sixth, phosphatidylglycerophosphatase and protein-tyrosine phosphatase dephosphorylates PGP to form phosphatidylglycerol (PG). Last, cardiolipin synthase catalyzes the synthesis of cardiolipin by transferring a phosphatidyl group from a second CDP-diacylglycerol to PG. It requires a divalent metal cation cofactor.

References:
PMID 3027100, PMID 3755721, PMID 3015943, PMID 1721057, PMID 16682971, PMID 16141072